AGORA2 Enterococcus faecalis ATCC 27959: Plant polysaccharide degradation
Organism: Enterococcus faecalis ATCC 27959
7 reactions and 6 genes.

1. UDP-apiose:apigenin 7-O-beta-D-glucoside 2-O-beta-D-apiofuranosyltransferase (ABGAFT)
   Apigenin 7-O-beta-D-glucoside + UDP-apiose <=> Apigenin 7-O-[beta-D-apiosyl-(1->2)-beta-D-glucoside] + H+ + UDP  (cytosol)
   Genes: UOA_RS06010

2. ATP:L-arabinose 1-phosphotransferase (ARABPT)
   L-arabinose + ATP <=> ADP + beta-L-Arabinose 1-phosphate  (cytosol)
   Genes: WP_002364952.1 or UOA_RS03870

3. Digalacturonate hydrolase (DGNTH)
   Digalacturonate + H2O <=> 2 D-Galacturonate  (cytosol)
   Genes: UOA_RS08395 or WP_002365581.1

4. Beta-2-1 fructan degradation, extracellular (KESTOASEe), EC 3.2.1.65
   2 H2O + Kestose (2 fru, 1 glc inulin-type fructo-oligosaccharide) => 2 D-Fructose + D-glucose  (extracellular space)

5. Beta-2-1 fructan degradation, extracellular (KESTOPTASEe), EC 3.2.1.65
   4 H2O + Kestopentaose (4 fru, 1 glc inulin-type fructo-oligosaccharide) => 4 D-Fructose + D-glucose  (extracellular space)

6. Beta-2-1 fructan degradation, extracellular (KESTOTTRASEe), EC 3.2.1.65
   3 H2O + Kestotetraose (3 fru, 1 glc inulin-type fructo-oligosaccharide) => 3 D-Fructose + D-glucose  (extracellular space)

7. sucrose hydrolyzing enzyme (SUCR), EC 3.2.1.26
   H2O + Sucrose => D-Fructose + D-glucose  (cytosol)
   Genes: WP_002365582.1
   MetaNetX MNXR93687

Genes: UOA_RS06010, WP_002364952.1, UOA_RS03870, UOA_RS08395, WP_002365581.1, WP_002365582.1